# Cardiolipin Biosynthesis CL(i-12:0/i-24:0/i-16:0/a-13:0) (SMP0054795, PW055703)

Organism: Homo sapiens
Category: Disease

## Summary
Cardiolipin (CL) is an important component of the inner mitochondrial membrane where it constitutes about 20% of the total lipid composition. It is essential for the optimal function of numerous enzymes that are involved in mitochondrial energy metabolism. (Wikipedia) Cardiolipin biosynthesis occurs mainly in the mitochondria, but there also exists an alternative synthesis route for CDP-diacylglycerol that takes place in the endoplasmic reticulum. This second route may supplement this pathway. All membrane-localized enzymes are coloured dark green in the image. First, dihydroxyacetone phosphate (or glycerone phosphate) from glycolysis is used by the cytosolic enzyme glycerol-3-phosphate dehydrogenase [NAD(+)] to synthesize sn-glycerol 3-phosphate. Second, the mitochondrial outer membrane enzyme glycerol-3-phosphate acyltransferase esterifies an acyl-group to the sn-1 position of sn-glycerol 3-phosphate to form 1-acyl-sn-glycerol 3-phosphate (lysophosphatidic acid or LPA). Third, the enzyme 1-acyl-sn-glycerol-3-phosphate acyltransferase converts LPA into phosphatidic acid (PA or 1,2-diacyl-sn-glycerol 3-phosphate) by esterifying an acyl-group to the sn-2 position of the glycerol backbone. PA is then transferred to the inner mitochondrial membrane to continue cardiolipin synthesis. Fourth, magnesium-dependent phosphatidate cytidylyltransferase catalyzes the conversion of PA into CDP-diacylglycerol. Fifth, CDP-diacylglycerol--glycerol-3-phosphate 3-phosphatidyltransferase synthesizes phosphatidylglycerophosphate (PGP). Sixth, phosphatidylglycerophosphatase and protein-tyrosine phosphatase dephosphorylates PGP to form phosphatidylglycerol (PG). Last, cardiolipin synthase catalyzes the synthesis of cardiolipin by transferring a phosphatidyl group from a second CDP-diacylglycerol to PG. It requires a divalent metal cation cofactor. Newly synthesized cardiolipins undergo remodeling, a process carried out by the enzyme tafazzin. A mutated tafazzin gene disrupts this post-synthetic remodeling and causes Barth syndrome (BTHS), an X-linked human disease (PMID: 16973164). BTHS patients seem to lack acyl specificity and consequently, many potential cardiolipin species can exist (PMID: 16226238).

## Proteins
Phosphatidate cytidylyltransferase 2 (CDS2, O95674); Cardiolipin synthase (CRLS1, Q9UJA2); CDP-diacylglycerol--glycerol-3-phosphate 3-phosphatidyltransferase, mitochondrial (PGS1, Q32NB8); Glycerol-3-phosphate acyltransferase 1, mitochondrial (GPAM, Q9HCL2); Glycerol-3-phosphate dehydrogenase [NAD(+)], cytoplasmic (GPD1, P21695); Phosphatidylglycerophosphatase and protein-tyrosine phosphatase 1 (PTPMT1, Q8WUK0); 1-acyl-sn-glycerol-3-phosphate acyltransferase epsilon (AGPAT5, Q9NUQ2)

## Metabolites
CDP-DG(i-12:0/i-24:0); CDP-DG(i-16:0/a-13:0); CL(i-12:0/i-24:0/i-16:0/a-13:0); Coenzyme A; Cytidine monophosphate; Cytidine triphosphate; Dihydroxyacetone phosphate; Glycerol 3-phosphate; Hydrogen Ion; Isododecanoyl-CoA; Isotetracosanoyl-CoA; LPA(i-12:0/0:0); NAD; NADH; PA(i-12:0/i-24:0); PG(i-12:0/i-24:0); PGP(i-12:0/i-24:0); Phosphate; Pyrophosphate; Water

## Steps
1. NADH + Dihydroxyacetone phosphate + Hydrogen Ion => NAD + Glycerol 3-phosphate; enzyme: Glycerol-3-phosphate dehydrogenase [NAD(+)], cytoplasmic (GPD1)
2. Isododecanoyl-CoA + Glycerol 3-phosphate => Coenzyme A + LPA(i-12:0/0:0); enzyme: Glycerol-3-phosphate acyltransferase 1, mitochondrial (GPAM)
3. LPA(i-12:0/0:0) + Isotetracosanoyl-CoA => Coenzyme A + PA(i-12:0/i-24:0); enzyme: 1-acyl-sn-glycerol-3-phosphate acyltransferase epsilon (AGPAT5)
4. PA(i-12:0/i-24:0) + Cytidine triphosphate => CDP-DG(i-12:0/i-24:0) + Pyrophosphate; enzyme: Phosphatidate cytidylyltransferase 2 (CDS2); EC 2.7.7.41
5. CDP-DG(i-12:0/i-24:0) + Glycerol 3-phosphate => Cytidine monophosphate + PGP(i-12:0/i-24:0); enzyme: CDP-diacylglycerol--glycerol-3-phosphate 3-phosphatidyltransferase, mitochondrial (PGS1); EC 2.7.8.5
6. Water + PGP(i-12:0/i-24:0) => PG(i-12:0/i-24:0) + Phosphate; enzyme: Phosphatidylglycerophosphatase and protein-tyrosine phosphatase 1 (PTPMT1)
7. PG(i-12:0/i-24:0) + CDP-DG(i-16:0/a-13:0) => Cytidine monophosphate + CL(i-12:0/i-24:0/i-16:0/a-13:0); enzyme: Cardiolipin synthase (CRLS1)

## Linked pathways
Glycolysis via Dihydroxyacetone phosphate

## References
PMID 16678169, PMID 21173190, PMID 22409430, PMID 18238778, PMID 16460752, PMID 24549054, PMID 7772607, PMID 14702039, PMID 17974005